A KEGG organism pathway
Organism: Brucella sp. BO3 (Prokaryotes > Bacteria > Alphaproteobacteria > Brucella)
Genes are placed on KEGG's reference pathway by orthology. The organism may not use every step.
Only part of this genome's gene assignments is listed here.

Reactions
  UDP-alpha-D-galactose <=> UDP-glucose. UDP-glucose <=> UDP-alpha-D-galactose (R00291, EC 5.1.3.2). Catalysed by UDP-glucose 4-epimerase: galE (GRI33_04605).
  D-Glucose 1-phosphate <=> UDP-glucose. UTP + D-Glucose 1-phosphate <=> Diphosphate + UDP-glucose (R00289, EC 2.7.7.9). Catalysed by UTP--glucose-1-phosphate uridylyltransferase: galU (GRI33_11295).

Name of this pathway: Galactose metabolism - Brucella sp. BO3
KEGG pathway brub00052
Class: Metabolism > Carbohydrate metabolism
